Pathway: Methane metabolism - Serratia plymuthica S13
KEGG pathway sry00680
Organism: Serratia plymuthica S13 (Prokaryotes > Bacteria > Enterobacteria > Serratia)
Projected from a reference pathway through KEGG orthologs, so not all of it need apply to this organism.
Class: Metabolism > Energy metabolism

Serine biosynthesis, glycerate-3P => serine (module M00020, complete in this genome)
Step 1: 3-Phospho-D-glycerate => 3-Phosphonooxypyruvate. 3-Phospho-D-glycerate + NAD+ <=> 3-Phosphonooxypyruvate + NADH + H+ (R01513, EC 1.1.1.95). Catalysed by D-3-phosphoglycerate dehydrogenase / 2-oxoglutarate reductase: M621_12960, M621_20850.
Step 2: 3-Phosphonooxypyruvate => O-Phospho-L-serine. O-Phospho-L-serine + 2-Oxoglutarate <=> 3-Phosphonooxypyruvate + L-Glutamate (R04173, EC 2.6.1.52). Catalysed by phosphoserine aminotransferase: M621_08725.
Step 3: O-Phospho-L-serine => L-Serine. O-Phospho-L-serine + H2O <=> L-Serine + Orthophosphate (R00582, EC 3.1.3.3). Catalysed by phosphoserine phosphatase: serB (M621_02850).

Formaldehyde assimilation, ribulose monophosphate pathway (module M00345, partly present)
Step 1: D-Ribulose 5-phosphate + Formaldehyde => D-arabino-Hex-3-ulose 6-phosphate. Reaction R05338. No gene is listed for this step.
Step 2: D-arabino-Hex-3-ulose 6-phosphate <=> D-Fructose 6-phosphate (R05339, EC 5.3.1.27). Catalysed by 6-phospho-3-hexuloisomerase: M621_16140.
Step 3: D-Fructose 6-phosphate => D-Fructose 1,6-bisphosphate. ATP + D-Fructose 6-phosphate <=> ADP + D-Fructose 1,6-bisphosphate (R00756, EC 2.7.1.11). Catalysed by 6-phosphofructokinase 1: M621_11460, M621_25035.
Step 4: D-Fructose 1,6-bisphosphate <=> D-Glyceraldehyde 3-phosphate. D-Fructose 1,6-bisphosphate <=> Glycerone phosphate + D-Glyceraldehyde 3-phosphate (R01068, EC 4.1.2.13). Catalysed by fructose-bisphosphate aldolase, class II: M621_04850, M621_11445, M621_20955; fructose-bisphosphate aldolase, class I: M621_18965.

Further reactions
* Glycine => L-Serine. 5,10-Methylenetetrahydrofolate + Glycine + H2O <=> Tetrahydrofolate + L-Serine (R00945, EC 2.1.2.1). Catalysed by glycine hydroxymethyltransferase: M621_19305.
* 2-Phospho-D-glycerate <=> Phosphoenolpyruvate. 2-Phospho-D-glycerate <=> Phosphoenolpyruvate + H2O (R00658, EC 4.2.1.11). Catalysed by enolase 1/2/3: eno (M621_03500).
* Phosphoenolpyruvate => Oxaloacetate. Orthophosphate + Oxaloacetate <=> H2O + Phosphoenolpyruvate + CO2 (R00345, EC 4.1.1.31). Catalysed by phosphoenolpyruvate carboxylase: M621_24905.
* Oxaloacetate => (S)-Malate. (S)-Malate + NAD+ <=> Oxaloacetate + NADH + H+ (R00342, EC 1.1.1.37). Catalysed by malate dehydrogenase: M621_01750.
* Acetate <=> Acetyl phosphate. ATP + Acetate <=> ADP + Acetyl phosphate (R00315, EC 2.7.2.1). Catalysed by acetate kinase: M621_17585.
* Acetyl phosphate <=> Acetyl-CoA. Acetyl-CoA + Orthophosphate <=> CoA + Acetyl phosphate (R00230, EC 2.3.1.8). Catalysed by phosphate acetyltransferase: M621_17590.
* Acetate <=> Acetyl-CoA. ATP + Acetate + CoA <=> AMP + Diphosphate + Acetyl-CoA (R00235, EC 6.2.1.1). Catalysed by acetyl-CoA synthetase: M621_01335.
* L-Tyrosine => Tyramine. L-Tyrosine <=> Tyramine + CO2 (R00736, EC 4.1.1.25). Catalysed by tyrosine decarboxylase / aspartate 1-decarboxylase: M621_21860.
* (2R)-O-Phospho-3-sulfolactate => (2R)-3-Sulfolactate. (2R)-O-Phospho-3-sulfolactate + H2O <=> (2R)-3-Sulfolactate + Orthophosphate (R05789, EC 3.1.3.71). Catalysed by 2-phosphosulfolactate phosphatase: M621_11845.
* (2R)-3-Sulfolactate => 3-Sulfopyruvate. (2R)-3-Sulfolactate + NAD+ <=> 3-Sulfopyruvate + NADH + H+ (R07136, EC 1.1.1.37). Catalysed by malate dehydrogenase: M621_01750.
* D-Fructose 1,6-bisphosphate => D-Fructose 6-phosphate. D-Fructose 1,6-bisphosphate + H2O <=> D-Fructose 6-phosphate + Orthophosphate (R00762, EC 3.1.3.11). Catalysed by fructose-1,6-bisphosphatase II: M621_24995; fructose-1,6-bisphosphatase I: M621_01725.
* L-Serine => 5,10-Methylenetetrahydromethanopterin. L-Serine + 5,6,7,8-Tetrahydromethanopterin <=> 5,10-Methylenetetrahydromethanopterin + Glycine + H2O (R09099, EC 2.1.2.1). Catalysed by glycine hydroxymethyltransferase: M621_19305.
* 2-Phospho-D-glycerate <=> 3-Phospho-D-glycerate (R01518, EC 5.4.2.11, 5.4.2.12). Catalysed by 2,3-bisphosphoglycerate-dependent phosphoglycerate mutase: gpmA (M621_06515); 2,3-bisphosphoglycerate-independent phosphoglycerate mutase: M621_25100; 2,3-bisphosphoglycerate-dependent phosphoglycerate mutase: M621_02910.
* Formate => CO2. Formate + NAD+ <=> H+ + CO2 + NADH (R00519, EC 1.17.1.9). Catalysed by formate dehydrogenase iron-sulfur subunit: M621_00215; formate dehydrogenase subunit gamma: M621_00220.
* CO2 => Formate. CO2 + Hydrogen <=> Formate (R12754, EC 1.17.98.5). Catalysed by formate dehydrogenase (hydrogenase) / hydrogen-dependent carbon dioxide reductase: M621_21955.
* Pyruvate => Phosphoenolpyruvate. ATP + Pyruvate + H2O <=> AMP + Phosphoenolpyruvate + Orthophosphate (R00199, EC 2.7.9.2). Catalysed by pyruvate, water dikinase: M621_10955.
* S-(Hydroxymethyl)glutathione => S-Formylglutathione. S-(Hydroxymethyl)glutathione + NAD+ <=> S-Formylglutathione + NADH + H+ (R06983, EC 1.1.1.284). Catalysed by S-(hydroxymethyl)glutathione dehydrogenase / alcohol dehydrogenase: M621_07920.
* S-Formylglutathione => Formate. S-Formylglutathione + H2O <=> Formate + Glutathione (R00527, EC 3.1.2.12). Catalysed by S-formylglutathione hydrolase: M621_07915.
* Trimethylamine N-oxide => Trimethylamine. Trimethylamine + 2 Ferricytochrome c + H2O <=> Trimethylamine N-oxide + 2 Ferrocytochrome c + 2 H+ (R02560, EC 1.7.2.3). Catalysed by trimethylamine-N-oxide reductase (cytochrome c): M621_17145.

Other genes on the map
* M621_17140: cytochrome C [K03532]

Modules complete in this genome
* Serine biosynthesis, glycerate-3P => serine (M00020)
